Recon205_20150128 (opencobra/cobratoolbox): C5-branched dibasic acid metabolism
Organism: Homo sapiens
8 reactions and 3 genes.

reaction | equation | compartment | EC | gene rule | PMID
Itaconate--CoA ligase (GDP-forming), mitochondrial | CoA + GTP + itaconate(2-) <-> phosphate + GDP + itaconyl-CoA(5-) | mitochondrion | 6.2.1.4 | SUCLG1 and SUCLG2 | 13783048
L-Citramalyl-CoA hydro-lyase, mitochondrial | H2O + itaconyl-CoA(5-) <-> (3S)-citramalyl-CoA(5-) | mitochondrion | 4.2.1.56 | - | 13502348, 13783048
L-Citramalyl-CoA pyruvate-lyase | (3S)-citramalyl-CoA(5-) -> pyruvate + Acetyl-CoA | mitochondrion | 4.1.3.25 | - | 13783048
methylglutaconase, mitochondrial | (3S)-citramalyl-CoA(5-) <-> H2O + Mesaconyl-CoA | mitochondrion | - | - | 13783048
mesaconate--CoA ligase (ADP-forming), mitochondrial | CoA + ATP + Mesaconate <-> ADP + phosphate + Mesaconyl-CoA | mitochondrion | 6.2.1.5 | SUCLG1 and SUCLA2 | 13783048
mesaconate--CoA ligase (GDP-forming) | CoA + GTP + Mesaconate <-> phosphate + GDP + Mesaconyl-CoA | mitochondrion | 6.2.1.4 | SUCLG1 and SUCLG2 | 13783048
Mesaconyl-CoA pyruvate-lyase | H2O + Mesaconyl-CoA -> pyruvate + Acetyl-CoA | mitochondrion | 4.1.3.25 | - | 13783048
Itaconate--CoA ligase (ADP-forming), mitochondrial | CoA + ATP + itaconate(2-) <-> ADP + phosphate + itaconyl-CoA(5-) | mitochondrion | 6.2.1.5 | SUCLG1 and SUCLA2 | 13783048